Nucleotides and nucleic acids in Bacillus subtilis subsp. subtilis str. 168
Subsystem of cl2-2a_transposed_filled_constrained (YahyaFarooqi/AntiGEM), a genome-scale metabolic model of Bacillus subtilis subsp. subtilis str. 168. It holds 3 reactions and 5 genes.
The model file names no subsystems; reactions are grouped by the subsystem or pathway that their identifiers have in BiGG, VMH, KEGG or MetaCyc, so a group may be only a fragment of its pathway.

1. Phosphoribosylformylglycinamidine synthase, EC 6.3.5.3
   ATP + N2-Formyl-N1-(5-phospho-D-ribosyl)glycinamide + L-Glutamine + H2O → ADP + 2-(Formamido)-N1-(5-phospho-D-ribosyl)acetamidine + L-Glutamate + 2 H+ + Phosphate  (cytosol)
   Genes: purL [BSU06480] and purQ [BSU06470] and purS [BSU06460]
   Rhea 17132, 17129; MetaNetX MNXR138721

2. Phosphoribosylaminoimidazole synthetase, EC 6.3.3.1
   ATP + 2-(Formamido)-N1-(5-phospho-D-ribosyl)acetamidine → ADP + 5-amino-1-(5-phospho-D-ribosyl)imidazole + H+ + Phosphate  (cytosol)
   Genes: purM [BSU06500]
   Rhea 23033, 23032; MetaNetX MNXR138720

3. Uridylate kinase (dUMP), EC 2.7.4.13, 2.7.4.4, 2.7.4.9
   ADP + DUDP → ATP + DUMP  (cytosol)
   Genes: tmk [BSU00280]
   Rhea 30658, 30655; KEGG R02098; MetaNetX MNXR105160